One subsystem of 1496.5992.PATRIC.KEGGprot.bhi (csbl/cdifficile_diet_interactions), a genome-scale metabolic model of an organism or community that the file does not name: 3 reactions and 9 genes.
The model file names no subsystems; reactions are grouped by the subsystem or pathway that their identifiers have in BiGG, VMH, KEGG or MetaCyc, so a group may be only a fragment of its pathway.
Identifiers like cdf:CD630_34630 are KEGG genes, often of other species, which seem to stand in for this genome's matching genes.

1. ALAR, EC 5.1.1.1
   L-Alanine <-> D-Alanine  (cytosol)
   Genes: cdf:CD630_34630 or cth:Cthe_2697 or nth:Nther_0307

2. ALAALAr, EC 6.3.2.4
   ATP + 2 D-Alanine -> Ala-Ala + ADP + Phosphate + H+  (cytosol)
   Genes: mmn:midi_01206 or cdf:CD630_14080

3. D-Alanine:poly(ribitol phosphate) ligase (AMP-forming), EC 6.1.1.13
   (Ribitol phosphate)n + ATP + D-Alanine <-> O-D-Alanyl-poly(ribitol phosphate) + PPi + AMP + H+  (cytosol)
   Genes: cdf:CD630_28530 or cdc:CD196_2695 or clb:Clo1100_0885 or bthi:BTK_29514

Genes: cdf:CD630_34630, cth:Cthe_2697, nth:Nther_0307, mmn:midi_01206, cdf:CD630_14080, cdf:CD630_28530, cdc:CD196_2695, clb:Clo1100_0885, bthi:BTK_29514

Subsystem: D-Alanine metabolism